# Cardiolipin Biosynthesis CL(a-13:0/i-13:0/i-20:0/i-12:0)[rac] (SMP0472500)

Organism: Mus musculus
Category: Metabolite Pathway / Metabolic

## Summary
Cardiolipin (CL) is an important component of the inner mitochondrial membrane where it constitutes about 20% of the total lipid composition. It is essential for the optimal function of numerous enzymes that are involved in mitochondrial energy metabolism (Wikipedia). Cardiolipin biosynthesis occurs mainly in the mitochondria, but there also exists an alternative synthesis route for CDP-diacylglycerol that takes place in the endoplasmic reticulum. This second route may supplement this pathway. All membrane-localized enzymes are coloured dark green in the image. First, dihydroxyacetone phosphate (or glycerone phosphate) from glycolysis is used by the cytosolic enzyme glycerol-3-phosphate dehydrogenase [NAD(+)] to synthesize sn-glycerol 3-phosphate. Second, the mitochondrial outer membrane enzyme glycerol-3-phosphate acyltransferase esterifies an acyl-group to the sn-1 position of sn-glycerol 3-phosphate to form 1-acyl-sn-glycerol 3-phosphate (lysophosphatidic acid or LPA). Third, the enzyme 1-acyl-sn-glycerol-3-phosphate acyltransferase converts LPA into phosphatidic acid (PA or 1,2-diacyl-sn-glycerol 3-phosphate) by esterifying an acyl-group to the sn-2 position of the glycerol backbone. PA is then transferred to the inner mitochondrial membrane to continue cardiolipin synthesis. Fourth, magnesium-dependent phosphatidate cytidylyltransferase catalyzes the conversion of PA into CDP-diacylglycerol. Fifth, CDP-diacylglycerol--glycerol-3-phosphate 3-phosphatidyltransferase synthesizes phosphatidylglycerophosphate (PGP). Sixth, phosphatidylglycerophosphatase and protein-tyrosine phosphatase dephosphorylates PGP to form phosphatidylglycerol (PG). Last, cardiolipin synthase catalyzes the synthesis of cardiolipin by transferring a phosphatidyl group from a second CDP-diacylglycerol to PG. It requires a divalent metal cation cofactor.

## References
PMID 3027100, PMID 3755721, PMID 3015943, PMID 1721057, PMID 16682971, PMID 16141072